ModelinRefCondition_dgdg183_9_12_15_c (bgoli/cbmpy-dev): Methylglyoxal Metabolism
Organism: an organism or community that the file does not name
3 reactions.
The model file names no subsystems; reactions are grouped by the subsystem or pathway that their identifiers have in BiGG, VMH, KEGG or MetaCyc, so a group may be only a fragment of its pathway.

1. methylglyoxal synthase, EC 4.2.3.3
   Dihydroxyacetone phosphate → Phosphate + Methylglyoxal  (cytosol)

2. lactoylglutathione lyase, EC 4.4.1.5
   Reduced glutathione + Methylglyoxal ⇌ (R)-S-Lactoylglutathione  (cytosol)

3. hydroxyacylglutathione hydrolase, EC 3.1.2.6
   H2O + (R)-S-Lactoylglutathione → H+ + Reduced glutathione + D-Lactate  (cytosol)